# Phosphotransferase system (PTS) - Geobacillus sp. 12AMOR1
KEGG pathway gea02060
Organism: Geobacillus sp. 12AMOR1 (Prokaryotes > Bacteria > Bacilli > Geobacillus)
Projected from a reference pathway through KEGG orthologs, so not all of it need apply to this organism.
Class: Environmental Information Processing > Membrane transport

Interactions and regulation (reference wiring, genes placed by orthology):
- ptsI activates ptsH by phosphorylation.
- ptsH activates crr, sacX, the complex of treB + crr, mtlF and ptsG_1 by phosphorylation.
- crr is linked to D-Glucose 6-phosphate (relation type not given).
- ptsG_1 is linked to D-Glucose 6-phosphate (relation type not given).
- crr is linked to Maltose 6'-phosphate/D-Glucose 6-phosphate (relation type not given).
- sacX is linked to Sucrose 6-phosphate (relation type not given).
- crr is linked to Arbutin 6-phosphate/Salicin 6-phosphate/6-Phospho-beta-D-glucosyl-(1,4)-D-glucose (relation type not given).
- crr is linked to N-Acetylmuramic acid 6-phosphate (relation type not given).
- The complex of treB + crr is linked to alpha,alpha'-Trehalose 6-phosphate (relation type not given).
- mtlF is linked to D-Mannitol 1-phosphate (relation type not given).
- ptsH activates fruA by phosphorylation.
- D-Glucose is linked to crr (relation type not given).
- lacC is linked to beta-D-Fructose 1,6-bisphosphate (relation type not given).
- Maltose/D-Glucose is linked to crr (relation type not given).
- D-Glucose/D-Glucoside is linked to ptsG_1 (relation type not given).
- Sucrose is linked to sacX (relation type not given).
- Arbutin/Salicin/Cellobiose is linked to crr (relation type not given).
- alpha,alpha-Trehalose is linked to the complex of treB + crr (relation type not given).
- N-Acetylmuramate is linked to crr (relation type not given).
- Mannitol is linked to mtlF (relation type not given).

Genes:
- ptsI (GARCT_01007): Phosphoenolpyruvate-protein phosphotransferase [K08483; EC 2.7.3.9]
- ptsH (GARCT_01006): Phosphocarrier protein HPr [K02784]
- ptsG_1 (GARCT_01005): PTS system glucose-specific EIICBA component [K20118; EC 2.7.1.199]
- crr (GARCT_03423): Glucose-specific phosphotransferase enzyme IIA component [K02777; EC 2.7.1.-]
- ptsG_3 (GARCT_02747): PTS system glucose-specific EIICBA component [K20108; EC 2.7.1.208]
- sacX (GARCT_03421): Negative regulator of SacY activity [K02810; EC 2.7.1.211]
- treB (GARCT_01759): PTS system trehalose-specific EIIBC component [K02819; EC 2.7.1.201]
- mtlF (GARCT_01926): Mannitol-specific phosphotransferase enzyme IIA component [K02798; EC 2.7.1.197]
- fruA (GARCT_01859): PTS system fructose-specific EIIABC component [K02770; EC 2.7.1.202]
- lacC (GARCT_01860): Tagatose-6-phosphate kinase [K00882; EC 2.7.1.56]
